One subsystem of AGORA2 Escherichia coli UM146, a genome-scale metabolic model of Escherichia coli UM146, version 2.01: 3 reactions and 1 gene.

1. a-galactosidase (melibiose), EC 3.2.1.22
   H2O + Melibiose → D-Galactose + D-glucose  (cytosol)
   Genes: UM146_RS21605

2. a-galactosidase (stachyose), EC 3.2.1.22
   H2O + Stachyose ⇌ D-Galactose + Raffinose  (cytosol)
   Genes: UM146_RS21605

3. Raffinose galactohydrolase, EC 3.2.1.22
   H2O + Raffinose → D-Galactose + Sucrose  (cytosol)
   Genes: UM146_RS21605

Subsystem: Plant polysaccharide degradation